One subsystem of tarmod3 (hongzhonglu/AlphaGEM), a genome-scale metabolic model of Saccharomyces cerevisiae S288C: 17 reactions and 15 genes.

1. 1,3-beta-glucan synthase, EC 2.4.1.34
   UDP-D-glucose [cytosol] => (1->3)-beta-D-glucan [ce] + H+ [cytosol] + UDP [cytosol]
   Genes: unknown gene
   Evidence: PMID 7649185
   Note: MetaNetX ID curated (PR #220)

2. 1,6-beta-glucan synthase
   UDP-D-glucose [cytosol] => (1->6)-beta-D-glucan [ce] + H+ [cytosol] + UDP [cytosol]
   Genes: O13941 or O13789
   Evidence: PMID 8321211

3. alpha,alpha-trehalase, EC 3.2.1.28
   H2O + trehalose => 2 D-glucose  (vacuole)
   Genes: unknown gene

4. alpha,alpha-trehalose-phosphate synthase (UDP-forming), EC 2.4.1.15, 3.1.3.12
   D-glucose 6-phosphate + UDP-D-glucose => alpha,alpha-trehalose 6-phosphate + H+ + UDP  (cytosol)
   Genes: (P40387 and P78875 and O14081) or (P40387 and P78875 and Q9UUI7) or (P40387 and O14145 and O14081) or (P40387 and O14145 and Q9UUI7)
   Evidence: PMID 21623372
   Note: MetaNetX ID curated (PR #220)

5. trehalose-phosphatase, EC 2.4.1.15, 3.1.3.12
   alpha,alpha-trehalose 6-phosphate + H2O => phosphate + trehalose  (cytosol)
   Genes: (P40387 and P78875 and O14081) or (P40387 and P78875 and Q9UUI7) or (P40387 and O14145 and O14081) or (P40387 and O14145 and Q9UUI7)
   Evidence: PMID 21623372

6. alpha,alpha-trehalase, EC 3.2.1.28
   H2O + trehalose => 2 D-glucose  (cytosol)
   Genes: O42893
   Evidence: PMID 8764988

7. sucrose glucohydrolase, EC 3.2.1.10
   H2O + sucrose <=> D-fructose + D-glucose  (cytosol)
   Genes: Q9URZ0 or O13996 or Q10427 or Q9P6J3
   Note: added after new annotation (PR #142)

8. Isomaltose 6-alpha-D-glucanohydrolase, EC 3.2.1.10
   H2O + Isomaltose <=> D-glucose + alpha-D-Glucose  (cytosol)
   Genes: Q9URZ0 or O13996 or Q10427 or Q9P6J3
   Note: added after new annotation (PR #142)

9. Dextrin 6-alpha-D-glucanohydrolase, EC 3.2.1.10
   2 H2O + Dextrin <=> 2 D-glucose  (cytosol)
   Genes: Q9URZ0 or O13996 or Q10427 or Q9P6J3
   Note: added after new annotation (PR #142)

10. Oligo-1,6-glucosidase IMA2 (EC 3.2.1.10) (Alpha-glucosidase) (Isomaltase 2)
   H2O + Starch <=> 2 alpha-D-Glucose  (cytosol)
   Genes: Q9URZ0 or O13996 or Q10427 or Q9P6J3
   Note: added after new annotation (PR #142)

11. alpha-glucosidase, EC 3.2.1.10, 3.2.1.20
   H2O + maltose => 2 D-glucose  (cytosol)
   Genes: Q9URZ0 or O13996 or Q10427 or Q9P6J3
   Note: MetaNetX ID curated (PR #220) | KEGG ID curated (PR #220) | alternative KEGG ID R06084 (PR #220)

12. exo-1,3-beta-glucan glucohydrase, EC 3.2.1.58, 3.2.1.6
   (1->3)-beta-D-glucan + H2O => D-glucose  (extracellular space)
   Genes: unknown gene
   Evidence: PMID 8458852

13. alpha-glucosidase, EC 3.2.1.20
   H2O + turanose <=> D-fructose + D-glucose  (extracellular space)
   Genes: Q9URZ0 or O13996 or Q10427 or Q9P6J3
   Note: added after the Biolog update (PR #149); sabiork:11699;turanose_C Source

14. glucan 1,4-alpha-glucosidase, vacuole, EC 3.2.1.3
   glycogen + H2O => D-glucose  (vacuole)
   Genes: O60087
   Evidence: PMID 11486014

15. sucrose hydrolyzing enxyme, EC 3.2.1.26
   H2O + sucrose => D-fructose + D-glucose  (extracellular space)
   Genes: O42878 or O59852

16. alpha-glucosidase, EC 3.2.1.20
   H2O + 6-O-alpha-D-glucopyranosyl-D-fructofuranose => D-fructose + D-glucose  (cytosol)
   Note: added after the Biolog update (PR #149); sabiork:11700;6-O-alpha-D-glucopyranosyl-D-fructofuranose_C Source

17. Maltodextrin glucosidase (maltotriose), EC 3.2.1.20
   H2O + alpha-maltotriose => D-glucose + maltose  (extracellular space)
   Genes: Q9URZ0 or O13996 or Q10427 or Q9P6J3
   Note: added after the Biolog update (PR #149); seed:rxn05746;alpha-maltotriose_C Source

Subsystem: Starch and sucrose metabolism